AGORA2 Enterococcus faecium EnGen0316: Inositol phosphate metabolism
Organism: Enterococcus faecium EnGen0316
5 reactions and 3 genes.

1. ATP:1D-Myo-Inositol-1, 3, 4, 6-Tetrakisphosphate 5-Phosphotransferase (HMR_6568), EC 2.7.1.140
   ATP + myo-inositol 1,3,4,6-tetrakisphosphate(8-) → ADP + proton + myo-inositol 1,3,4,5,6-pentakisphosphate(10-)  (cytosol)
   Genes: UKG_RS05325

2. Myo-Inositol 1-Phosphatase (MI1PP), EC 3.1.3.25
   Water + 1D-myo-inositol 1-phosphate(2-) → myo-inositol + hydrogenphosphate  (cytosol)
   Genes: UKG_RS17335

3. Myo-Inositol 3-Phosphatase (MI3PP), EC 3.1.3.25
   Water + 1D-myo-inositol 3-phosphate(2-) → myo-inositol + hydrogenphosphate  (cytosol)
   Genes: UKG_RS17335

4. Myo-Inositol 4-Phosphatase (MI4PP), EC 3.1.3.25
   Water + 1D-myo-inositol 4-phosphate(2-) → myo-inositol + hydrogenphosphate  (cytosol)
   Genes: UKG_RS17335

5. ATP:1-phosphatidyl-1D-myo-inositol-4-phosphate 5-phosphotransferase (PMIPPT)
   ATP + 1-phosphatidyl-1D-myo-inositol 4-phosphate(3-) ⇌ ADP + proton + phosphatidylinositol 4,5-bisphosphate  (cytosol)
   Genes: E6A31_RS07445 [WP_002289138.1]

Genes: UKG_RS05325, UKG_RS17335, E6A31_RS07445